Methionine and cysteine metabolism in Escherichia coli KTE225
Subsystem of AGORA2 Escherichia coli KTE225, a genome-scale metabolic model of Escherichia coli KTE225, version 2.01. It holds 30 reactions and 40 genes.

reaction | equation | compartment | EC | gene rule | PMID
homoserine O-succinyltransferase | L-homoserine + Succinyl-CoA => CoA + O-Succinyl-L-homoserine | cytosol | 2.3.1.46 | 1181771.3.781.peg | -
O-succinylhomoserine lyase reversible | L-cysteine + O-Succinyl-L-homoserine <=> L-cystathionine + H+ + Succinate | cytosol | 4.2.99.9 | A17O_RS20690 or WP_001309892.1 | -
cystathionine b-lyase | L-cystathionine + H2O => L-homocysteine + Ammonium + Pyruvate | cytosol | 4.4.1.8 | 1181771.3.4690_18.peg | -
Adenosylhomocysteinase | S-Adenosyl-L-homocysteine + H2O <=> Adenosine + L-homocysteine | cytosol | 3.3.1.1 | WP_001007148.1 | -
Cystathionine Beta-Synthase | L-homocysteine + L-serine => L-cystathionine + H2O | cytosol | 4.2.1.22 | 1181771.3.4010_5.peg or 1181771.3.4016_5.peg | -
Methionine Synthase | 5-Methyltetrahydrofolate + L-homocysteine => H+ + L-methionine + 5,6,7,8-Tetrahydrofolate | cytosol | 2.1.1.13 | 1181771.3.787.peg | -
Methionine Adenosyltransferase | ATP + H2O + L-methionine => S-Adenosyl-L-methionine + phosphate + Diphosphate | cytosol | 2.5.1.6 | A17O_RS02355 | -
Methyltransferase | 5 Methyltetrahydropteroyltri L glutamate + S-Adenosyl-L-homocysteine + H+ <=> S-Adenosyl-L-methionine + Tetrahydropteroyltri L glutamate | cytosol | 2.1.1.- | WP_000153949.1 or A17O_RS21215 | -
S-adenosyl-L-methionine:(S)-coclaurine-N-methyltransferase | S-Adenosyl-L-methionine + (S)-Coclaurine <=> S-Adenosyl-L-homocysteine + H+ + (S)-N-Methylcoclaurine | cytosol | - | WP_001286583.1 or A17O_RS10105 | -
S-adenosylhomocysteine nucleosidase reversible | S-Adenosyl-L-homocysteine + H2O <=> Adenine + S-Ribosyl-L-homocysteine | cytosol | 3.2.2.9 | A17O_RS17400 and A17O_RS17400 | -
S-ribosylhomocysteine cleavage enzyme | S-Ribosyl-L-homocysteine => 4,5-dihydroxy-2,3-pentanedione + L-homocysteine | cytosol | 4.4.1.21 | A17O_RS03700 or WP_001130211.1 | -
5 methyltetrahydropteroyltriglutamate homocysteine S methyltransferase | 5 Methyltetrahydropteroyltri L glutamate + L-homocysteine => L-methionine + Tetrahydropteroyltri L glutamate | cytosol | 2.1.1.14 | 1181771.3.603_18.peg | -
methionine g lyase | H2O + L-methionine => 2-Oxobutanoate + Methanethiol + Ammonium | cytosol | 4.4.1.11 | A17O_RS07770 | -
O-succinylhomoserine lyase (elimination), reversible | H2O + O-Succinyl-L-homoserine <=> 2-Oxobutanoate + H+ + Ammonium + Succinate | cytosol | 4.2.99.9 | A17O_RS20690 or WP_001309892.1 | -
L-methionine methanethiol-lyase | L-methionine <=> 2-Aminobut-2-enoate + Methanethiol | cytosol | - | A17O_RS07770 | -
L-methionine-S-oxide reductase, reversible | L-Methionine Sulfoxide + Reduced thioredoxin <=> H2O + L-methionine + Oxidized thioredoxin | cytosol | 1.8.4.13, 1.8.4.14 | A17O_RS19285 | -
cysteine synthase (Thiosulfate) | O-Acetyl-L-serine + Reduced thioredoxin + thiosulfate(2-) <=> Acetate + L-cysteine + H+ + Sulfite + Oxidized thioredoxin | cytosol | 2.5.1.47 | A17O_RS05010 | -
Cysteine Desulfhydrase | L-cysteine + H2O => Hydrogen sulfide + Ammonium + Pyruvate | cytosol | 4.4.1.1 | A17O_RS01865 or WP_016235794.1 | -
cysteine synthase | O-Acetyl-L-serine + Hydrogen sulfide => Acetate + L-cysteine + H+ | cytosol | 2.5.1.47 | 1181771.3.4010_5.peg or 1181771.3.4016_5.peg | -
Cysteine Transaminase | 2-Oxoglutarate + L-cysteine <=> L-glutamate + 3-mercaptopyruvate | cytosol | 2.6.1.1, 2.6.1.3 | WP_000612044.1 | -
2-keto-4-methylthiobutyrate transamination | 2-keto-4-methylthiobutyrate + L-glutamate => 2-Oxoglutarate + L-methionine | cytosol | 2.6.1.5, 2.6.1.57 | A17O_RS14845 | -
3-Mercaptopyruvate:Cyanide Sulfurtransferase | 3-mercaptopyruvate + Sulfite => Pyruvate + thiosulfate(2-) | cytosol | 2.8.1.2 | A17O_RS14035 or WP_000951213.1 | -
3-sulfolactate bisulfite-lyase | 3-Sulfolactate <=> H+ + Pyruvate + Sulfite | cytosol | - | WP_001237796.1 or A17O_RS09380 | -
3-Mercaptolactate:NAD+ Oxidoreductase | 3-Mercaptolactate + NAD+ <=> H+ + 3-mercaptopyruvate + NADH | cytosol | 1.1.1.27 | A17O_RS22345 | -
3-Mercaptopyruvate Sulfurtransferase | hydrogen cyanide + 3-mercaptopyruvate => H+ + Pyruvate + thiocyanate | cytosol | 2.8.1.2 | A17O_RS14035 or WP_000951213.1 | -
O-Acetyl-L-homoserine succinate-lyase (adding cysteine) | O-Acetyl-L-homoserine + L-cysteine => Acetate + L-cystathionine + H+ | cytosol | 2.5.1.48 | 1181771.3.715.peg | -
S-adenosyl-L-methionine:S-adenosyl-L-methionine 3-amino-3-carboxypropyltransferase | 3 S-Adenosyl-L-methionine <=> 3 5-Methylthioadenosine + 4 H+ + Nicotianamine | cytosol | - | A17O_RS05010 | -
RE3009C | Phosphoadenosine phosphosulfate + Reduced thioredoxin => 2 H+ + adenosine 3,5-bismonophosphate(4-) + Sulfite + Oxidized thioredoxin | cytosol | - | (A17O_RS03325 and unknown gene) or (WP_000534641.1 or WP_000213028.1 or WP_000526517.1) | -
Serine acetyltransferase (EC 2.3.1.30) | Acetyl-CoA + L-serine => O-Acetyl-L-serine + CoA | cytosol | 2.3.1.30 | 1181771.3.1644_4.peg or 1181771.3.379_1.peg | -
L-Serine Ammonia-Lyase Ec:4.3.1.17 | L-serine => Ammonium + Pyruvate | cytosol | 4.3.1.17 | WP_000622115.1 or ((A17O_RS01345 or A17O_RS08570 or A17O_RS03150) and (A17O_RS01345 or A17O_RS03150 or A17O_RS08570)) | -

Genes: WP_000153949.1, A17O_RS21215, WP_001007148.1, A17O_RS17400, WP_001286583.1, A17O_RS10105, A17O_RS05010, A17O_RS01865, WP_016235794.1, 1181771.3.4010_5.peg, 1181771.3.4016_5.peg, WP_000612044.1, 1181771.3.4690_18.peg, A17O_RS14035, WP_000951213.1, 1181771.3.781.peg, A17O_RS22345, A17O_RS02355, 1181771.3.715.peg, A17O_RS07770, 1181771.3.787.peg, A17O_RS19285, 1181771.3.603_18.peg, A17O_RS03325, WP_000534641.1, WP_000213028.1, WP_000526517.1, A17O_RS03700, WP_001130211.1, 1181771.3.1644_4.peg, 1181771.3.379_1.peg, A17O_RS20690, WP_001309892.1, WP_001237796.1, A17O_RS09380, A17O_RS14845, WP_000622115.1, A17O_RS01345, A17O_RS08570, A17O_RS03150